Glyoxylate and dicarboxylate metabolism - Mannheimia haemolytica USDA-ARS-USMARC-184
KEGG pathway mhat00630
Organism: Mannheimia haemolytica USDA-ARS-USMARC-184 (Prokaryotes > Bacteria > other Gammaproteobacteria > Mannheimia)
Projected from a reference pathway through KEGG orthologs, so not all of it need apply to this organism.
Class: Metabolism > Carbohydrate metabolism

[Glyoxylate cycle (module M00012, partly present)]
1) Acetyl-CoA + Oxaloacetate <=> Citrate. Citrate + CoA <=> Acetyl-CoA + H2O + Oxaloacetate (R00351, EC 2.3.3.1). Catalysed by citrate synthase: gltA (B824_13260).
2) Citrate <=> cis-Aconitate. Citrate <=> cis-Aconitate + H2O (R01325, EC 4.2.1.3). Catalysed by aconitate hydratase 2 / 2-methylisocitrate dehydratase: acnB (B824_13280).
3) cis-Aconitate <=> Isocitrate. Isocitrate <=> cis-Aconitate + H2O (R01900, EC 4.2.1.3). Catalysed by aconitate hydratase 2 / 2-methylisocitrate dehydratase: acnB.
4) Isocitrate => Glyoxylate. Reaction R00479. No gene is listed for this step.
5) Acetyl-CoA + Glyoxylate => (S)-Malate. Reaction R00472 or R00473 then R10612. No gene is listed for this step.
6) (S)-Malate <=> Oxaloacetate. (S)-Malate + NAD+ <=> Oxaloacetate + NADH + H+ (R00342, EC 1.1.1.37). Catalysed by malate dehydrogenase: mdh (B824_20180).

[Further reactions]
  2-Phosphoglycolate => Glycolate. 2-Phosphoglycolate + H2O <=> Glycolate + Orthophosphate (R01334, EC 3.1.3.18). Catalysed by phosphoglycolate phosphatase: B824_3810.
  Hydrogen peroxide => Oxygen. 2 Hydrogen peroxide <=> Oxygen + 2 H2O (R00009, EC 1.11.1.6). Catalysed by catalase: B824_5390.
  Glycine => L-Serine. 5,10-Methylenetetrahydrofolate + Glycine + H2O <=> Tetrahydrofolate + L-Serine (R00945, EC 2.1.2.1). Catalysed by glycine hydroxymethyltransferase: glyA (B824_19820).
  Hydroxypyruvate => D-Glycerate. D-Glycerate + NAD+ <=> Hydroxypyruvate + NADH + H+ (R01388, EC 1.1.1.29). Catalysed by glycerate dehydrogenase: B824_19990.
  Glycine => Ammonia. Glycine + Tetrahydrofolate + NAD+ <=> 5,10-Methylenetetrahydrofolate + Ammonia + CO2 + NADH + H+ (R01221, EC 1.4.1.27). Catalysed by dihydrolipoyl dehydrogenase: lpdA (B824_14730).
  Formate <=> CO2. Formate + NAD+ <=> H+ + CO2 + NADH (R00519, EC 1.17.1.9). Catalysed by formate dehydrogenase major subunit: B824_18460, fdnG (B824_18470); formate dehydrogenase iron-sulfur subunit: fdxH (B824_18480); formate dehydrogenase subunit gamma: B824_18490.
  Glycolaldehyde <=> Glycolate. Glycolaldehyde + NAD+ + H2O <=> Glycolate + NADH + H+ (R01333, EC 1.2.1.21). Catalysed by lactaldehyde dehydrogenase / glycolaldehyde dehydrogenase: aldA (B824_790).
  Glycolate <=> Glyoxylate. Glycolate + NAD+ <=> Glyoxylate + NADH + H+ (R00717, EC 1.1.1.29). Catalysed by glycerate dehydrogenase: B824_19990.
  L-Glutamate => L-Glutamine. ATP + L-Glutamate + Ammonia <=> ADP + Orthophosphate + L-Glutamine (R00253, EC 6.3.1.2). Catalysed by glutamine synthetase: glnA (B824_3600).
  D-Glycerate => 2-Phospho-D-glycerate. D-Glycerate + ATP <=> 2-Phospho-D-glycerate + ADP (R08572, EC 2.7.1.165). Catalysed by glycerate 2-kinase: B824_2850.
  4-Hydroxy-2-oxoglutarate <=> Pyruvate + Glyoxylate (R00470, EC 4.1.3.42). Catalysed by 2-dehydro-3-deoxyphosphogluconate aldolase / (4S)-4-hydroxy-2-oxoglutarate aldolase: B824_1800.
  N-Formylderivatives => Formate. 10-Formyltetrahydrofolate + H2O <=> Formate + Tetrahydrofolate (R00944, EC 3.5.1.10). Catalysed by formyltetrahydrofolate deformylase: purU (B824_15930).
  Ethylene glycol <=> Glycolaldehyde. Ethylene glycol + NAD+ <=> Glycolaldehyde + NADH + H+ (R01781, EC 1.1.1.77). Catalysed by lactaldehyde reductase: fucO (B824_780).
  N-Formylderivatives => Formate. L-Formylkynurenine + H2O <=> Formate + L-Kynurenine (R01959, EC 3.5.1.9). Catalysed by arylformamidase: B824_24860.
